Quorum sensing - Enterobacter hormaechei subsp. steigerwaltii
KEGG pathway ecly02024
Organism: Enterobacter hormaechei subsp. steigerwaltii (Prokaryotes > Bacteria > Enterobacteria > Enterobacter)
Genes are placed on KEGG's reference pathway by orthology. The organism may not use every step.
Class: Cellular Processes > Cellular community - prokaryotes

## Interactions and regulation (reference wiring, genes placed by orthology)
* Key: -> activation, -| inhibition, => induced expression, =| repressed expression, --- binding, -+- dissociation, ..> indirect effect, -/- lost interaction, ... state change.
* LI62_21160 [qseC] -> LI62_21155 [qseB]; LI62_07065 [kdpE]; LI62_18125 [glrR] (phosphorylation)
* LI62_18125 [glrR] =| LI62_00740 [fusR] (indirect effect)
* LI62_21155 [qseB] => LI62_15170 [flhD]/LI62_18525 [flhD]; LI62_15165 [flhC]/LI62_18520 [flhC]
* LI62_21155 [qseB] =| LI62_00740 [fusR]
* LI62_18135 [glrK] -> LI62_18125 [glrR] (phosphorylation)
* LI62_18975 [luxS] is linked to R-THMF (relation type not given)
* R-THMF is linked to LI62_21535 [lsrR] (relation type not given)
* LI62_21535 [lsrR] =| LI62_21530 [lsrA]; LI62_21515 [lsrB]; LI62_21525 [lsrC]; LI62_21520 [lsrD]; LI62_21510 [lsrF]; LI62_21505 [lsrG]; LI62_21540 [lsrK]; LI62_21535 [lsrR]
* LI62_13965 [rpfF] is linked to LI62_13960 [gmr] via cis-2-Dodecenoic acid
* LI62_13960 [gmr] ..> LI62_18800 [bapA]
* LI62_22810 [crp] => LI62_01955 [zur]

## Genes
* ribA (LI62_14010): GTP cyclohydrolase [K01497; EC 3.5.4.25]
* LI62_07290: phospho-2-dehydro-3-deoxyheptonate aldolase [K01626; EC 2.5.1.54]
* LI62_10010: phospho-2-dehydro-3-deoxyheptonate aldolase [K01626; EC 2.5.1.54]
* LI62_18360: phospho-2-dehydro-3-deoxyheptonate aldolase [K01626; EC 2.5.1.54]
* LI62_14080: hypothetical protein [K01657; EC 4.1.3.27]
* LI62_14715: long-chain fatty acid--CoA ligase [K01897; EC 6.2.1.3]
* LI62_15275: ABC transporter [K01995]
* livG (LI62_23180): leucine/isoleucine/valine transporter ATP-binding subunit [K01995]
* LI62_15280: ABC transporter ATP-binding protein [K01996]
* livF (LI62_23175): leucine/isoleucine/valine transporter ATP-binding subunit [K01996]
* LI62_15265: branched-chain amino acid transporter permease subunit LivH [K01997]
* LI62_23190: branched-chain amino acid transporter permease subunit LivH [K01997]
* LI62_15270: branched-chain amino acid ABC transporter permease [K01998]
* livM (LI62_23185): leucine/isoleucine/valine transporter permease subunit [K01998]
* LI62_15260: amino acid ABC transporter substrate-binding protein [K01999]
* LI62_23195: leucine ABC transporter substrate-binding protein [K01999]
* LI62_23215: leucine ABC transporter substrate-binding protein [K01999]
* dppD (LI62_04835): peptide ABC transporter ATP-binding protein [K02031]
* LI62_06455: peptide ABC transporter ATP-binding protein [K02031]
* LI62_13220: peptide ABC transporter substrate-binding protein [K02031]
* LI62_16070: peptide ABC transporter ATP-binding protein [K02031]
* LI62_04840: peptide ABC transporter ATPase [K02032]
* LI62_06450: peptide ABC transporter ATP-binding protein [K02032]
* LI62_13225: peptide ABC transporter ATP-binding protein [K02032]
* LI62_16065: peptide ABC transporter ATP-binding protein [K02032]
* LI62_04850: peptide ABC transporter [K02033]
* LI62_06465: peptide ABC transporter permease [K02033]
* LI62_13210: peptide ABC transporter permease [K02033]
* LI62_16080: ABC transporter permease [K02033]
* LI62_04855: diguanylate cyclase [K02034]
* LI62_06460: peptide ABC transporter permease [K02034]
* LI62_13215: D-ala-D-ala transporter subunit [K02034]
* LI62_16075: D-ala-D-ala transporter subunit [K02034]
* LI62_04845: ABC transporter substrate-binding protein [K02035]
* LI62_06470: ABC transporter substrate-binding protein [K02035]
* LI62_13205: peptide ABC transporter substrate-binding protein [K02035]
* LI62_16085: ABC transporter substrate-binding protein [K02035]
* LI62_15165: flagellar transcriptional activator FlhC [K02402]
* LI62_18520: flagellar transcriptional activator FlhC [K02402]
* LI62_15170: flagellar transcriptional activator FlhD [K02403]
* LI62_18525: flagellar transcriptional activator FlhD [K02403]
* secA (LI62_04215): preprotein translocase subunit SecA [K03070; EC 7.4.2.8]
* LI62_01195: preprotein translocase subunit SecB [K03071]
* secE (LI62_01650): preprotein translocase subunit SecE [K03073]
* secG (LI62_21910): preprotein translocase subunit SecG [K03075]
* secY (LI62_22540): preprotein translocase subunit SecY [K03076]
* LI62_18415: signal recognition particle [K03106; EC 3.6.5.4]
* LI62_23240: cell division protein FtsY [K03110]
* yajC (LI62_05215): preprotein translocase subunit YajC [K03210]
* LI62_24940: membrane protein insertase [K03217]
* hfq (LI62_02560): host factor-I protein [K03666]
* LI62_18975: S-ribosylhomocysteinase [K07173; EC 4.4.1.21]
* LI62_21160: sensor protein QseC [K07645; EC 2.7.13.3]
* LI62_21155: two-component system, OmpR family, response regulator QseB [K07666]
* LI62_07065: two-component system, OmpR family, KDP operon response regulator KdpE [K07667]
* LI62_18135: histidine kinase [K07711; EC 2.7.13.3]
* LI62_18125: two-component system, NtrC family, response regulator GlrR [K07715]
* rcsA (LI62_15475): LuxR family transcriptional regulator, capsular biosynthesis positive transcription factor [K07781]
* LI62_15340: LuxR family transcriptional regulator, quorum-sensing system regulator SdiA [K07782]
* LI62_21510: autoinducer 2 aldolase [K08321; EC 2.3.1.245]
* LI62_01955: Fur family transcriptional regulator, zinc uptake regulator [K09823]
* LI62_11165: membrane protein [K09936]
* LI62_11170: hypothetical protein [K09936]
* LI62_13510: membrane protein [K09936]
* LI62_21515: autoinducer 2-binding protein lsrB [K10555]
* LI62_21525: ABC transporter permease [K10556]
* LI62_21520: autoinducer 2 import system permease LsrD [K10557]
* LI62_21530: ABC transporter ATP-binding protein [K10558]
* LI62_14180: peptide ABC transporter ATP-binding protein [K10823]
* LI62_22810: CRP/FNR family transcriptional regulator, cyclic AMP receptor protein [K10914]
* LI62_21540: autoinducer kinase [K11216; EC 2.7.1.189]
* LI62_21505: autoinducer-2 (AI-2) modifying protein LsrG [K11530; EC 5.3.1.32]
* LI62_21535: lsr operon transcriptional repressor [K11531]
* ribD (LI62_05255): 5-amino-6-(5-phosphoribosylamino)uracil reductase [K11752; EC 3.5.4.26, 1.1.1.193]
* LI62_25210: rhamnosyltransferase [K12990; EC 2.4.1.-]
* LI62_13965: DSF synthase [K13816]
* LI62_13960: RNase II stability modulator [K14051; EC 3.1.4.52]
* LI62_08535: peptide ABC transporter substrate-binding protein [K15580]
* LI62_13790: peptide ABC transporter substrate-binding protein [K15580]
* LI62_14200: peptide ABC transporter substrate-binding protein [K15580]
* oppB (LI62_14195): oligopeptide transporter permease [K15581]
* LI62_14190: peptide ABC transporter permease [K15582]
* oppD (LI62_14185): oligopeptide transporter ATP-binding component [K15583]
* LI62_00545: multidrug transporter [K18139]
* LI62_07685: RND transporter [K18139]
* LI62_11215: transporter [K18139]
* LI62_16370: multidrug resistance outer membrane protein MdtQ [K18139]
* LI62_00740: two-component system, NarL family, response regulator FusR [K20264]
* LI62_00055: hypothetical protein [K20266]
* LI62_18800: large repetitive protein [K20276]
* LI62_00030: conjugal transfer protein TrbI [K20533]
